Pathway: Sulfur cycle - Achromobacter xylosoxidans NBRC 15126 = ATCC 27061
KEGG pathway axn01320
Organism: Achromobacter xylosoxidans NBRC 15126 = ATCC 27061 (Prokaryotes > Bacteria > Betaproteobacteria > Achromobacter)
The steps and any description are KEGG's general ones. This genome's genes are matched to them by orthology.
Only part of this genome's gene assignments is listed here.
Class: Pathway map

## Reactions
  Sulfate => Adenylyl sulfate. ATP + Sulfate <=> Diphosphate + Adenylyl sulfate (R00529, EC 2.7.7.4). Catalysed by sulfate adenylyltransferase subunit 1: AX27061_1644; sulfate adenylyltransferase subunit 2: AX27061_1643.
  Links Tetrathionate and Thiosulfate. Tetrathionate + 2 e- <=> 2 Thiosulfate (R10150). Catalysed by tetrathionate reductase subunit A: AX27061_2248; tetrathionate reductase subunit B: AX27061_2246; tetrathionate reductase subunit C: AX27061_2247.

## Modules complete in this genome
  Assimilatory sulfate reduction, sulfate => H2S (M00176)
